One subsystem of SRR9205690.asm1 (Gibbons-Lab/2021_microbiome_course_data), a genome-scale metabolic model of an organism or community that the file does not name: 19 reactions and 5 genes.
The model file names no subsystems; reactions are grouped by the subsystem or pathway that their identifiers have in BiGG, VMH, KEGG or MetaCyc, so a group may be only a fragment of its pathway.

1. DATP:uridine 5'-phosphotransferase, EC 2.7.1.48
   DATP + Uridine => DADP + H+ + UMP  (cytosol)
   Genes: k141_62_343

2. DCMP deaminase, EC 3.5.4.12
   DCMP + H2O + H+ => DUMP + Ammonium  (cytosol)
   Genes: k141_51_58

3. DCTP:uridine 5'-phosphotransferase, EC 2.7.1.48
   DCTP + Uridine => DCDP + H+ + UMP  (cytosol)
   Genes: k141_62_343

4. DGTP:uridine 5'-phosphotransferase, EC 2.7.1.48
   DGTP + Uridine => DGDP + H+ + UMP  (cytosol)
   Genes: k141_62_343

5. Dihydropyrimidinase, EC 3.5.2.2
   5,6-dihydrouracil + H2O => N-Carbamoyl-beta-alanine + H+  (cytosol)
   Genes: k141_35_45

6. Beta-ureidopropionase, EC 3.5.1.6
   N-Carbamoyl-beta-alanine + H2O + 2 H+ => Beta-Alanine + CO2 + Ammonium  (cytosol)

7. DTTP:uridine 5'-phosphotransferase, EC 2.7.1.48
   DTTP + Uridine => DTDP + H+ + UMP  (cytosol)
   Genes: k141_62_343

8. DUTP:uridine 5'-phosphotransferase, EC 2.7.1.48
   DUTP + Uridine => DUDP + H+ + UMP  (cytosol)
   Genes: k141_62_343

9. DUTP:cytidine 5'-phosphotransferase, EC 2.7.1.48
   Cytidine + DUTP <=> CMP + DUDP + H+  (cytosol)
   Genes: k141_62_343

10. Pyrimidine-nucleoside phosphorylase (cytosine), EC 2.4.2.2
   Cytosine + Alpha-D-Ribose 1-phosphate <=> Cytidine + Phosphate  (cytosol)

11. DATP:cytidine 5'-phosphotransferase, EC 2.7.1.48
   Cytidine + DATP => CMP + DADP + H+  (cytosol)
   Genes: k141_62_343

12. DCTP:cytidine 5'-phosphotransferase, EC 2.7.1.48
   Cytidine + DCTP => CMP + DCDP + H+  (cytosol)
   Genes: k141_62_343

13. DGTP:cytidine 5'-phosphotransferase, EC 2.7.1.48
   Cytidine + DGTP => CMP + DGDP + H+  (cytosol)
   Genes: k141_62_343

14. DTTP:cytidine 5'-phosphotransferase, EC 2.7.1.48
   Cytidine + DTTP => CMP + DTDP + H+  (cytosol)
   Genes: k141_62_343

15. ITP:cytidine 5'-phosphotransferase, EC 2.7.1.48
   Cytidine + ITP => CMP + H+ + IDP  (cytosol)
   Genes: k141_48_32 or k141_62_343

16. Pyruvate kinase(5), EC 2.7.1.40
   H+ + IDP + Phosphoenolpyruvate => ITP + Pyruvate  (cytosol)
   Genes: k141_15_57

17. Uridine kinase (ITP:Uridine), EC 2.7.1.48
   ITP + Uridine => H+ + IDP + UMP  (cytosol)
   Genes: k141_48_32 or k141_62_343

18. UTP:cytidine 5'-phosphotransferase, EC 2.7.1.48
   Cytidine + UTP => CMP + H+ + UDP  (cytosol)
   Genes: k141_62_343

19. UTP:uridine 5'-phosphotransferase, EC 2.7.1.48
   Uridine + UTP => H+ + UDP + UMP  (cytosol)
   Genes: k141_62_343

Subsystem: Pyrimidine metabolism